5-methoxy-6-methylbenzimidazolyl adenosylcobamide biosynthesis from adenosylcobinamide-GDP in an organism or community that the file does not name
Subsystem of IAI1 (AuReMe/MeneVal), a genome-scale metabolic model of an organism or community that the file does not name. It holds 3 reactions and 5 genes.

- 5-methoxy-6-methylbenzimidazole + β-nicotinate D-ribonucleotide => nicotinate + H+ + 5-methoxy-6-methylbenzimidazole ribotide phosphate in the cytosol. nicotinate-nucleotide dimethylbenzimidazole-P phophoribosyl transferase, encoded by (ECIAI1_2072) or (ECIAI1_1158) or (ECIAI1_1157).
- adenosylcobinamide-GDP + 5-methoxy-6-methylbenzimidazole ribotide phosphate => Coα-[α-(5-methoxy-6-methylbenzimidazolyl)]-Coβ-adenosylcobamide 5'-phosphate + GMP + H+ in the cytosol. RXN-19305, encoded by ECIAI1_2073.
- Coα-[α-(5-methoxy-6-methylbenzimidazolyl)]-Coβ-adenosylcobamide 5'-phosphate + H2O => Coα-[α-(5-methoxy-6-methyl-benzimidazolyl)]-Coβ-adenosylcobamide + phosphate in the cytosol. RXN-19322, encoded by ECIAI1_0622.

Genes: ECIAI1_2072, ECIAI1_1158, ECIAI1_1157, ECIAI1_2073, ECIAI1_0622